bg11-EX_photon_e478.046-treatment_4h_36Context_Model (extrevaro/e-merlin): Ubiquinone and other pterpenoids biosynthesis
Organism: an organism or community that the file does not name
7 reactions and 5 genes.
The model file names no subsystems; reactions are grouped by the subsystem or pathway that their identifiers have in BiGG, VMH, KEGG or MetaCyc, so a group may be only a fragment of its pathway.

reaction | equation | compartment | EC | gene rule | PMID
HGPHT: Homogenitisate phytyltransferase | Homogentisate C8H7O4 + H+ + Phytyl diphosphate -> CO2 + Diphosphate + 2-Methyl-6-phytylquinol | cytosol | 2.5.1.115 | SGL_RS08065 | -
MPBQ: 2-methyl-6-phytylbenzoquinone methyltransferase | S-Adenosyl-L-methionine + 2-Methyl-6-phytylquinol <-> H+ + S-Adenosyl-L-homocysteine + 2,3-Dimethyl-5-phytylquinol | cytosol | 2.1.1.295 | SGL_RS11800 | -
TOCOPHS1: Tocopherol cyclase (g) | 2,3-Dimethyl-5-phytylquinol <-> Gamma-Tocopherol | cytosol | 5.5.1.24 | SGL_RS08070 | -
TOCOPHOM1: Tocopherol O-methyltransferase | S-Adenosyl-L-methionine + Gamma-Tocopherol <-> H+ + S-Adenosyl-L-homocysteine + Alpha-Tocopherol | cytosol | 2.1.1.95 | SGL_RS15350 | -
TOCOPHOM2: Tocopherol O-methyltransferase(2) | S-Adenosyl-L-methionine + Delta-Tocopherol <-> H+ + S-Adenosyl-L-homocysteine + Beta-Tocopherol | cytosol | 2.1.1.95 | SGL_RS15350 | -
TOCOPHS2: Tocopherol cyclase (d) | 2-Methyl-6-phytylquinol -> Delta-Tocopherol | cytosol | 5.5.1.24 | SGL_RS08070 | -
DHNAPHT: 1,4-dihydroxy-2-naphthoate phytyltransferase | 2 Oxidized ferredoxin + Phytyl diphosphate + 1,4-Dihydroxy-2-naphthoate -> H+ + CO2 + Diphosphate + 2 Reduced ferredoxin + Demethylphylloquinone | cytosol | - | SGL_RS09385 | -